Path2Models BMID000000142055: Butirosin and neomycin biosynthesis
Organism: Pseudomonas denitrificans ATCC 13867
3 reactions and 2 genes.
The model assigns no subsystems; reactions are grouped by the KEGG pathway of their KEGG reaction, so a group may be only a fragment of its pathway. Arrows are two-way because the pipeline did not curate directions.

1. ATP:D-glucose 6-phosphotransferase (MNXR2720_i), EC 2.7.1.1, 2.7.1.2
   H(+) + beta-D-glucose 6-phosphate(2-) + ADP <-> ATP + D-glucopyranose  (intracellular)
   Genes: H681_16910

2. FMNH2:NADP+ oxidoreductase (MNXR55424_i), EC 1.5.1.-, 1.5.1.29, 1.5.1.38, 1.5.1.39
   2 H(+) + flavin mononucleotide + NADPH <-> FMNH2 + NADP(+)  (intracellular)
   Genes: H681_08215

3. FMNH2:NAD+ oxidoreductase (MNXR55427_i), EC 1.5.1.-, 1.5.1.29, 1.5.1.39, 1.5.1.41, 1.5.1.42
   2 H(+) + NADH(2-) + flavin mononucleotide <-> FMNH2 + NAD(+)  (intracellular)
   Genes: H681_08215